Cardiolipin Biosynthesis CL(18:0/22:6(4Z,7Z,10Z,13Z,16Z,19Z)/22:6(4Z,7Z,10Z,13Z,16Z,19Z)/22:5(4Z,7Z,10Z,13Z,16Z)) (SMP0093883, PW094904)

Organism: Rattus norvegicus
Category: Metabolic

Summary
Cardiolipin (CL) is an important component of the inner mitochondrial membrane where it constitutes about 20% of the total lipid composition. It is essential for the optimal function of numerous enzymes that are involved in mitochondrial energy metabolism (Wikipedia). Cardiolipin biosynthesis occurs mainly in the mitochondria, but there also exists an alternative synthesis route for CDP-diacylglycerol that takes place in the endoplasmic reticulum. This second route may supplement this pathway. All membrane-localized enzymes are coloured dark green in the image. First, dihydroxyacetone phosphate (or glycerone phosphate) from glycolysis is used by the cytosolic enzyme glycerol-3-phosphate dehydrogenase [NAD(+)] to synthesize sn-glycerol 3-phosphate. Second, the mitochondrial outer membrane enzyme glycerol-3-phosphate acyltransferase esterifies an acyl-group to the sn-1 position of sn-glycerol 3-phosphate to form 1-acyl-sn-glycerol 3-phosphate (lysophosphatidic acid or LPA). Third, the enzyme 1-acyl-sn-glycerol-3-phosphate acyltransferase converts LPA into phosphatidic acid (PA or 1,2-diacyl-sn-glycerol 3-phosphate) by esterifying an acyl-group to the sn-2 position of the glycerol backbone. PA is then transferred to the inner mitochondrial membrane to continue cardiolipin synthesis. Fourth, magnesium-dependent phosphatidate cytidylyltransferase catalyzes the conversion of PA into CDP-diacylglycerol. Fifth, CDP-diacylglycerol--glycerol-3-phosphate 3-phosphatidyltransferase synthesizes phosphatidylglycerophosphate (PGP). Sixth, phosphatidylglycerophosphatase and protein-tyrosine phosphatase dephosphorylates PGP to form phosphatidylglycerol (PG). Last, cardiolipin synthase catalyzes the synthesis of cardiolipin by transferring a phosphatidyl group from a second CDP-diacylglycerol to PG. It requires a divalent metal cation cofactor.

Proteins
Phosphatidate cytidylyltransferase (Cds2, G3V8W2); Phosphatidylglycerophosphatase and protein-tyrosine phosphatase 1 (Ptpmt1, G3V7B6); CDP-diacylglycerol--glycerol-3-phosphate 3-phosphatidyltransferase (Pgs1, D4A5W8); Cardiolipin synthase (CMP-forming) (Crls1, Q5U2V5); Glycerol-3-phosphate dehydrogenase [NAD(+)] (Gpd1l, D3ZAP9); Glycerol-3-phosphate acyltransferase 2, mitochondrial (Gpat2, D3ZI76); 1-acylglycerol-3-phosphate O-acyltransferase 1

Metabolites
CDP-DG(18:0/22:6(4Z,7Z,10Z,13Z,16Z,19Z)); CDP-DG(22:6(4Z,7Z,10Z,13Z,16Z,19Z)/22:5(4Z,7Z,10Z,13Z,16Z)); CL(18:0/22:6(4Z,7Z,10Z,13Z,16Z,19Z)/22:6(4Z,7Z,10Z,13Z,16Z,19Z)/22:5(4Z,7Z,10Z,13Z,16Z)); Coenzyme A; Cytidine monophosphate; Cytidine triphosphate; Dihydroxyacetone phosphate; Docosahexaenoyl-CoA; Glycerol 3-phosphate; Hydrogen Ion; LPA(18:0/0:0); NAD; NADH; PA(18:0/22:6(4Z,7Z,10Z,13Z,16Z,19Z)); PG(18:0/22:6(4Z,7Z,10Z,13Z,16Z,19Z)); PGP(18:0/22:6(4Z,7Z,10Z,13Z,16Z,19Z)); Phosphate; Pyrophosphate; Stearoyl-CoA; Water

Steps
1. NADH + Dihydroxyacetone phosphate + Hydrogen Ion => NAD + Glycerol 3-phosphate; catalysed by Glycerol-3-phosphate dehydrogenase [NAD(+)], cytoplasmic (Gpd1l)
2. Stearoyl-CoA + Glycerol 3-phosphate => Coenzyme A + LPA(18:0/0:0); catalysed by Glycerol-3-phosphate acyltransferase 2, mitochondrial (Gpat2)
3. Docosahexaenoyl-CoA + LPA(18:0/0:0) => Coenzyme A + PA(18:0/22:6(4Z,7Z,10Z,13Z,16Z,19Z)); catalysed by 1-acylglycerol-3-phosphate O-acyltransferase 1
4. Transport: PA(18:0/22:6(4Z,7Z,10Z,13Z,16Z,19Z)) [Mitochondrial Outer Membrane] => PA(18:0/22:6(4Z,7Z,10Z,13Z,16Z,19Z)) [Mitochondrial Inner Membrane]
5. Cytidine triphosphate + PA(18:0/22:6(4Z,7Z,10Z,13Z,16Z,19Z)) => CDP-DG(18:0/22:6(4Z,7Z,10Z,13Z,16Z,19Z)) + Pyrophosphate; catalysed by Phosphatidate cytidylyltransferase (Cds2); EC 2.7.7.41
6. CDP-DG(18:0/22:6(4Z,7Z,10Z,13Z,16Z,19Z)) + Glycerol 3-phosphate => Cytidine monophosphate + PGP(18:0/22:6(4Z,7Z,10Z,13Z,16Z,19Z)); catalysed by CDP-diacylglycerol--glycerol-3-phosphate 3-phosphatidyltransferase (Pgs1); EC 2.7.8.5
7. Water + PGP(18:0/22:6(4Z,7Z,10Z,13Z,16Z,19Z)) => PG(18:0/22:6(4Z,7Z,10Z,13Z,16Z,19Z)) + Phosphate; catalysed by Phosphatidylglycerophosphatase and protein-tyrosine phosphatase 1 (Ptpmt1)
8. PG(18:0/22:6(4Z,7Z,10Z,13Z,16Z,19Z)) + CDP-DG(22:6(4Z,7Z,10Z,13Z,16Z,19Z)/22:5(4Z,7Z,10Z,13Z,16Z)) => Cytidine monophosphate + CL(18:0/22:6(4Z,7Z,10Z,13Z,16Z,19Z)/22:6(4Z,7Z,10Z,13Z,16Z,19Z)/22:5(4Z,7Z,10Z,13Z,16Z)); catalysed by Cardiolipin synthase (CMP-forming) (Crls1)

Linked pathways
Glycolysis via Dihydroxyacetone phosphate